M_tuberculosis_iNJ661m (ankueken/network_reduction_by_balanced_complexes): Folate Metabolism
Organism: Mycobacterium tuberculosis H37Rv
19 reactions and 9 genes.
The model file names no subsystems; reactions are grouped by the subsystem or pathway that their identifiers have in BiGG, VMH, KEGG or MetaCyc, so a group may be only a fragment of its pathway.

- Dihydroneopterin => 6-hydroxymethyl-dihydropterin + Glycolaldehyde in the cytoplasm. dihydroneopterin aldolase, encoded by folB.
- 2-Amino-4-hydroxy-6-hydroxymethyl-7-8-dihydropteridine + ATP => 2-Amino-4-hydroxy-6-hydroxymethyl-7-8-dihydropteridine-diphosphate + AMP + H in the cytoplasm. 2 amino 4 hydroxy 6 hydroxymethyldihydropteridine diphosphokinase, encoded by folK.
- 2-Amino-4-hydroxy-6-hydroxymethyl-7-8-dihydropteridine-diphosphate + 4-Aminobenzoate => Dihydropteroate + Diphosphate in the cytoplasm. dihydropteroate synthase (EC 2.5.1.15), encoded by folP2 or folP1.
- 5-Formyltetrahydrofolate + H => H2O + 5-10-Methenyltetrahydrofolate in the cytoplasm. aminomethyltransferase, encoded by gcvT.
- H2O + 5-10-Methenyltetrahydrofolate => 10-Formyltetrahydrofolate + H in the cytoplasm. methenyltetrahydrofolate cyclohydrolase (EC 1.5.1.15, 3.5.4.9), encoded by folD.
- 10-Formyltetrahydrofolate + H2O => Formate + H + 5-6-7-8-Tetrahydrofolate in the cytoplasm. formyltetrahydrofolate deformylase (EC 3.5.1.10), encoded by purU.
- ATP + Formate + 5-6-7-8-Tetrahydrofolate => 10-Formyltetrahydrofolate + ADP + Phosphate in the cytoplasm. formate tetrahydrofolate ligase, no gene assigned.
- 10-Formyltetrahydrofolate + ADP + Phosphate => ATP + Formate + 5-6-7-8-Tetrahydrofolate in the cytoplasm. formate tetrahydrofolate ligase, no gene assigned.
- Glycine + Nicotinamide-adenine-dinucleotide + 5-6-7-8-Tetrahydrofolate => CO2 + 5-10-Methylenetetrahydrofolate + Nicotinamide-adenine-dinucleotide-reduced + Ammonium in the cytoplasm. Glycine Cleavage System (EC 1.4.4.2, 1.8.1.4, 2.1.2.10), encoded by gcvH.
- 5-10-Methylenetetrahydrofolate + Nicotinamide-adenine-dinucleotide-phosphate => 5-10-Methenyltetrahydrofolate + Nicotinamide-adenine-dinucleotide-phosphate-reduced in the cytoplasm. methylenetetrahydrofolate dehydrogenase NADP (EC 1.5.1.5), encoded by folD.
- H2O + 5-10-Methenyltetrahydrofolate => 5-Formyltetrahydrofolate + H in the cytoplasm. aminomethyltransferase, encoded by gcvT.
- 5-Formyltetrahydrofolate + ATP => ADP + 5-10-Methenyltetrahydrofolate + Phosphate in the cytoplasm. 5 formethyltetrahydrofolate cyclo ligase (EC 6.3.3.2), no gene assigned.
- 5-10-Methenyltetrahydrofolate + Nicotinamide-adenine-dinucleotide-phosphate-reduced => 5-10-Methylenetetrahydrofolate + Nicotinamide-adenine-dinucleotide-phosphate in the cytoplasm. methylenetetrahydrofolate dehydrogenase NADP (EC 1.5.1.5), encoded by folD.
- 5-10-Methylenetetrahydrofolate + Nicotinamide-adenine-dinucleotide => 5-10-Methenyltetrahydrofolate + Nicotinamide-adenine-dinucleotide-reduced in the cytoplasm. methylenetetrahydrofolate dehydrogenase NAD (EC 1.5.1.15), encoded by folD.
- 5-10-Methenyltetrahydrofolate + Nicotinamide-adenine-dinucleotide-reduced => 5-10-Methylenetetrahydrofolate + Nicotinamide-adenine-dinucleotide in the cytoplasm. methylenetetrahydrofolate dehydrogenase NAD (EC 1.5.1.15), encoded by folD.
- 2 H + 5-10-Methylenetetrahydrofolate + Nicotinamide-adenine-dinucleotide-reduced => 5-Methyltetrahydrofolate + Nicotinamide-adenine-dinucleotide in the cytoplasm. 5 10 methylenetetrahydrofolate reductase NADH (EC 1.5.1.20), no gene assigned.
- ATP + L-Glutamate + 5-6-7-8-Tetrahydrofolate => ADP + H + Phosphate + Tetrahydrofolyl-Glu-2 in the cytoplasm. TetrahydrofolateL glutamate gamma ligase ADP forming (EC 6.3.2.17), encoded by folC.
- ADP + H + Phosphate + Tetrahydrofolyl-Glu-2 => ATP + L-Glutamate + 5-6-7-8-Tetrahydrofolate in the cytoplasm. TetrahydrofolateL glutamate gamma ligase ADP forming (EC 6.3.2.17), encoded by folC.
- 10-Formyltetrahydrofolate + H => H2O + 5-10-Methenyltetrahydrofolate in the cytoplasm. methenyltetrahydrofolate cyclohydrolase (EC 1.5.1.15, 3.5.4.9), encoded by folD.